outputB (diCenzo-GC/Tn-Core): Porphyrin and chlorophyll metabolism
Organism: an organism or community that the file does not name
25 reactions and 22 genes.
The model file names no subsystems; reactions are grouped by the subsystem or pathway that their identifiers have in BiGG, VMH, KEGG or MetaCyc, so a group may be only a fragment of its pathway.

reaction | equation | compartment | EC | gene rule | PMID
precorrin-6Y:NADP+ oxidoreductase | NADP + Precorrin 6B <=> H+ + NADPH + Precorrin 6A | cytosol | 1.3.1.54 | smc03189 | -
Precorrin 5 <=> Precorrin 6X | H2O + S-Adenosyl-L-methionine + Precorrin 5 <=> 2 H+ + Acetate + Precorrin 6A + S-Adenosyl-homocysteine | cytosol | 2.1.1.152 | smc03194 | -
S-Adenosyl-L-methionine:precorrin-4 C20-methyltransferase | H+ + Precorrin 2 + S-Adenosyl-L-methionine <=> Precorrin 3A + S-Adenosyl-homocysteine | cytosol | 2.1.1.130 | smc03191 | -
S-Adenosyl-L-methionine:1-precorrin-6Y C5,15-methyltransferase | Precorrin 6B + 2 S-Adenosyl-L-methionine <=> 2 H+ + CO2 + 2 S-Adenosyl-homocysteine + Precorrin 8 | cytosol | 2.1.1.132 | smc03188 or smc03188 | -
S-adenosyl-L-methionine:precorrin-4 C11 methyltransferase | S-Adenosyl-L-methionine + Precorrin 4 <=> H+ + S-Adenosyl-homocysteine + Precorrin 5 | cytosol | 2.1.1.133 | smc03187 | -
S-Adenosyl-L-methionine:uroporphyrin-III C-methyltransferase | 2 S-Adenosyl-L-methionine + UroporphyrinogenIII <=> 2 H+ + 2 S-Adenosyl-homocysteine + Precorrin 2 | cytosol | 2.1.1.107 | smc01053 | -
S-Adenosyl-L-methionine:precorrin-3B C17-methyltransferase | Precorrin 3B + S-Adenosyl-L-methionine <=> 2 H+ + S-Adenosyl-homocysteine + Precorrin 4 | cytosol | 2.1.1.131 | smc03190 | -
Precorrin 8X 11,12-methylmutase | H+ + Precorrin 8 <=> Hydrogenobyrinate | cytosol | 5.4.1.2, 5.4.99.61 | smc03192 | -
Nicotinate-nucleotide:dimethylbenzimidazole | Dimethylbenzimidazole + Nicotinate ribonucleotide <=> H+ + Niacin + alpha-Ribazole 5'-phosphate | cytosol | 2.4.2.21 | smc04214 | -
alpha-ribazole 5-phosphate phosphatase | H2O + alpha-Ribazole 5'-phosphate => H+ + Phosphate + alpha-Ribazole | cytosol | 3.1.3.73 | unknown gene | -
Adenosylcobalamin 5'-phosphate synthase | Adenosylcobinamide-GDP + alpha-Ribazole <=> GMP + Calomide | cytosol | 2.7.8.26 | smc04215 | -
cob(I)alamin adenosyltransferase | ATP + Cbl <=> Triphosphate + Calomide | cytosol | 2.5.1.17 | smc04302 | -
ATP:cob(I)yrinic acid-a,c-diamide Cobeta-adenosyltransferase | ATP + Cob(I)yrinate diamide <=> Triphosphate + Adenosyl cobyrinate diamide | cytosol | 2.5.1.17 | smc04302 | -
adenosylcobyric acid synthase (glutamine-hydrolysing) | 4 ATP + 4 H2O + 4 L-Glutamine + Adenosyl cobyrinate diamide <=> 4 H+ + 4 ADP + 4 Phosphate + Adenosylcobyric acid + 4 L-Glutamate | cytosol | 6.3.5.10 | smc04309 | -
adenosylcobyric acid:(R)-1-aminopropan-2-yl phosphate ligase | ATP + Adenosylcobyric acid + (R)-1-Aminopropan-2-yl phosphate <=> 2 H+ + ADP + Phosphate + Adenosyl cobinamide phosphate | cytosol | 6.3.1.10 | smc04279 | -
rxn04413 | Adenosyl cobinamide + GTP <=> H+ + GDP + Adenosyl cobinamide phosphate | cytosol | 2.7.1.156 | smc04305 | -
Adenosyl cobinamide phosphate guanyltransferase | H+ + GTP + Adenosyl cobinamide phosphate <=> PPi + Adenosylcobinamide-GDP | cytosol | 2.7.7.62 | smc04305 | -
Adenosyl cobinamide kinase | ATP + Adenosyl cobinamide <=> H+ + ADP + Adenosyl cobinamide phosphate | cytosol | 2.7.1.156 | smc04305 | -
5-Aminolevulinate hydro-lyase(adding 5-aminolevulinate and | 2 5-Aminolevulinate => H+ + 2 H2O + Porphobilinogen | cytosol | 4.2.1.24 | smc01766 | -
Porphobilinogen ammonia-lyase (polymerizing) | H2O + 4 Porphobilinogen => 4 NH3 + Hydroxymethylbilane | cytosol | 2.5.1.61, 4.3.1.8 | smc03231 | -
Hydroxymethylbilane hydro-lyase(cyclizing) | Hydroxymethylbilane <=> H2O + UroporphyrinogenIII | cytosol | 4.2.1.75 | smc03232 | -
cobaltochelatase | ATP + H2O + Hydrogenobyrinate diamide + Co2+ <=> 2 H+ + ADP + Phosphate + Cob(II)yrinate diamide | cytosol | 6.6.1.2 | smc00701 or smc00700 | -
cob(II)yrinic acid-a,c-diamide:FMN oxidoreductase | 2 Cob(II)yrinate diamide + FMNH2 <=> 2 H+ + FMN + 2 Cob(I)yrinate diamide | cytosol | 1.16.8.1 | smc00166 | -
L-threonine-O-3-phosphate carboxy-lyase | H+ + L-Threonine phosphate => CO2 + (R)-1-Aminopropan-2-yl phosphate | cytosol | 4.1.1.81 | smc04281 | -
L-Glutamyl-tRNA(Glu) synthetase | H+ + ATP + L-Glutamine + tRNA-Glu => PPi + AMP + L-Glutamyl-tRNA-Glu | cytosol | 6.1.1.17, 6.1.1.24 | smc03172 | -